Alanine, aspartate and glutamate metabolism in Streptococcus agalactiae 2603V/R
Subsystem of KBase model GCF_000007265.1, a genome-scale metabolic model of Streptococcus agalactiae 2603V/R. It holds 9 reactions and 9 genes.
The model file names no subsystems; reactions are grouped by the subsystem or pathway that their identifiers have in BiGG, VMH, KEGG or MetaCyc, so a group may be only a fragment of its pathway.

1. Succinate-semialdehyde:NAD+ oxidoreductase (rxn00508_c0), EC 1.2.1.16, 1.2.1.24
   H2O + NAD + 4-Oxobutanoate <-> NADH + Succinate + 2 H+  (cytosol)
   Genes: SAG1124

2. 2-(Nomega-L-arginino)succinate arginine-lyase (fumarate-forming) (rxn00802_c0), EC 4.3.2.1
   L-Argininosuccinate <-> L-Arginine + Fumarate  (cytosol)
   Genes: SAG0126

3. L-Aspartate:ammonia ligase (AMP-forming) (rxn00340_c0), EC 6.3.1.1, 6.3.5.4
   ATP + NH3 + L-Aspartate -> PPi + AMP + 2 H+ + L-Asparagine  (cytosol)
   Genes: SAG0450

4. L-Asparagine amidohydrolase (rxn00342_c0), EC 3.5.1.1, 3.5.1.38
   H2O + L-Asparagine -> NH3 + L-Aspartate  (cytosol)
   Genes: SAG1679

5. L-Aspartate:2-oxoglutarate aminotransferase (rxn00260_c0), EC 2.6.1.1
   2-Oxoglutarate + L-Aspartate <-> L-Glutamate + Oxaloacetate  (cytosol)
   Genes: SAG0525

6. L-glutamine:D-fructose-6-phosphate isomerase (deaminating) (rxn00555_c0), EC 2.6.1.16
   L-Glutamine + D-fructose-6-phosphate <-> L-Glutamate + D-Glucosamine phosphate  (cytosol)
   Genes: SAG0944

7. L-Glutamate:ammonia ligase (ADP-forming) (rxn00187_c0), EC 6.3.1.2
   ATP + NH3 + L-Glutamate -> ADP + Phosphate + L-Glutamine + H+  (cytosol)
   Genes: SAG1763

8. L-Glutamate:NADP+ oxidoreductase (deaminating) (rxn00184_c0), EC 1.4.1.3, 1.4.1.4
   H2O + NADP + L-Glutamate <-> NADPH + NH3 + 2-Oxoglutarate + H+  (cytosol)
   Genes: SAG1335

9. L-Citrulline:L-aspartate ligase (AMP-forming) (rxn01434_c0), EC 6.3.4.5
   ATP + L-Aspartate + Citrulline <-> PPi + AMP + 2 H+ + L-Argininosuccinate  (cytosol)
   Genes: SAG0125

Genes: SAG0126, SAG0450, SAG0944, SAG1124, SAG1763, SAG1335, SAG0525, SAG0125, SAG1679